One subsystem of AGORA2 Escherichia coli DEC10D, a genome-scale metabolic model of Escherichia coli DEC10D, version 2.01: 3 reactions and 9 genes.

reaction | equation | compartment | EC | gene rule | PMID
3-Sulfoalanine Carboxy-Lyase | L-cysteate(1-) + proton => Carbon dioxide + Taurine | cytosol | 4.1.1.15, 4.1.1.29 | WP_001307519.1 or WP_001295380.1 | -
Taurine:2-oxoglutarate aminotransferase | 2-Oxoglutarate + Taurine <=> L-glutamate + Sulfoacetaldehyde | cytosol | - | WP_000612044.1 | -
L-arginine:taurine amidinotransferase | L-arginine + Taurine <=> Ornithine + Taurocyamine | cytosol | - | BE96_RS05140 or BE96_RS23740 or WP_001338929.1 or WP_000130189.1 or BE96_RS27510 or BE96_RS16515 | -

Subsystem: Taurine and hypotaurine metabolism